Pyrimidine synthesis in Corynebacterium tuberculostearicum SK141
Subsystem of AGORA 1.03 Corynebacterium tuberculostearicum SK141, a genome-scale metabolic model of Corynebacterium tuberculostearicum SK141. It holds 12 reactions and 14 genes.

1. Carbamoyl-Phosphate Synthase (Glutamine-Hydrolysing), EC 6.3.5.5
   2 ATP + L-glutamine + H2O + Bicarbonate -> 2 ADP + Carbamoyl phosphate + L-glutamate(1-) + 2 H+ + phosphate  (cytosol)
   Genes: 553206.4.peg.1333 or 553206.4.peg.1334

2. aspartate carbamoyltransferase, EC 2.1.3.2
   L-aspartate(1-) + Carbamoyl phosphate -> N-Carbamoyl-L-aspartate + H+ + phosphate  (cytosol)
   Genes: 553206.4.peg.1336

3. Dihydroorotase, EC 3.5.2.3
   (S)-dihydroorotate + H2O <-> N-Carbamoyl-L-aspartate + H+  (cytosol)
   Genes: 553206.4.peg.1335

4. CTP Synthase (Glutamine), EC 6.3.4.2
   ATP + L-glutamine + H2O + UTP -> ADP + CTP + L-glutamate(1-) + 2 H+ + phosphate  (cytosol)

5. dihydoorotic acid dehydrogenase (quinone8)
   (S)-dihydroorotate + Ubiquinone-8 -> Orotate + Ubiquinol-8  (cytosol)
   Genes: g.2253.peg.1834

6. Orotidine-5-phosphate pyrophosphate phosphoribosyltransferase
   Orotate + 5-Phospho-alpha-D-ribose 1-diphosphate -> Orotidine 5-phosphate + Diphosphate  (cytosol)
   Genes: 553206.4.peg.1826

7. Orotidine-5-Phosphate Decarboxylase, EC 4.1.1.23
   H+ + Orotidine 5-phosphate -> CO2 + UMP  (cytosol)
   Genes: 553206.4.peg.1332

8. dihydroorotic acid (menaquinone-8)
   (S)-dihydroorotate + Menaquinone 8 -> Menaquinol 8 + Orotate  (cytosol)
   Genes: g.2253.peg.1834

9. Fumarate dependent DHORD, EC 1.3.98.1
   (S)-dihydroorotate + Fumarate -> Orotate + Succinate  (cytosol)
   Genes: 553206.4.peg.1977

10. thymidine kinase GTPThymidine
   GTP + Thymidine -> dTMP + GDP + H+  (cytosol)

11. Uridine Kinase (ATP:Uridine), EC 2.7.1.213, 2.7.1.48
   ATP + Uridine -> ADP + H+ + UMP  (cytosol)

12. yUMP synthetase
   alpha-D-Ribose 5-phosphate + uracil <-> H2O + Pseudouridine 5-phosphate  (cytosol)
   Genes: (g.2253.peg.983 and g.2253.peg.520) or unknown genes and g.2253.peg.770 and (g.2253.peg.1151 or g.2253.peg.1818) and g.2253.peg.1680)

Genes: 553206.4.peg.1336, 553206.4.peg.1333, 553206.4.peg.1334, g.2253.peg.1834, 553206.4.peg.1977, 553206.4.peg.1335, 553206.4.peg.1332, 553206.4.peg.1826, g.2253.peg.983, g.2253.peg.520, g.2253.peg.770, g.2253.peg.1151, g.2253.peg.1818, g.2253.peg.1680